One subsystem of 2098.79 (emmamglass/Bacterial_Pathogens_GENRE_Database), a genome-scale metabolic model of Metamycoplasma hominis: 6 reactions and 9 genes.
The model file names no subsystems; reactions are grouped by the subsystem or pathway that their identifiers have in BiGG, VMH, KEGG or MetaCyc, so a group may be only a fragment of its pathway.
Gene identifiers with a prefix, such as mhom:MLBD4_02110, appear to be sequence matches in KEGG and can belong to other species.

reaction | equation | compartment | EC | gene rule | PMID
3-Mercaptolactate:NAD+ oxidoreductase | 3-Mercaptolactate + NAD <-> Mercaptopyruvate + NADH + H+ | cytosol | 1.1.1.27 | mhom:MLBD4_02110 | -
5'-methylthioadenosine nucleosidase | 5-Methylthioadenosine + H2O <-> 5-Methylthio-D-ribose + Adenine | cytosol | 3.2.2.16, 3.2.2.9 | mhom:MLBD4_00055 | -
S-Adenosyl-L-homocysteine homocysteinylribohydrolase | H2O + S-Adenosyl-homocysteine <-> S-Ribosylhomocysteine + Adenine | cytosol | 3.2.2.9 | mhom:MLBD4_00055 | -
2-keto-4-methylthiobutyrate transamination | 4-methylthio 2-oxobutyrate + L-Glutamate <-> 2-Oxoglutarate + L-Methionine | cytosol | 2.6.1.5, 2.6.1.57 | mdv:C5Q96_00430 | -
Methionine Adenosyltransferase | L-Methionine + H2O + ATP -> Phosphate + PPi + S-Adenosyl-L-methionine + H+ | cytosol | 2.5.1.6 | mhom:MLBD4_02150 | -
DNA (cytosine-5-)-methyltransferase | DNA cytosine + S-Adenosyl-L-methionine <-> DNA 5-methylcytosine + S-Adenosyl-homocysteine + H+ | cytosol | 2.1.1.37 | mcs:DR90_1427 or cce:Ccel_2549 or echg:FY206_05140 or phar:NCTC13077_01309 or mhom:MLBD4_01840 | -

Genes: mhom:MLBD4_02150, mhom:MLBD4_02110, mhom:MLBD4_00055, mdv:C5Q96_00430, mcs:DR90_1427, cce:Ccel_2549, echg:FY206_05140, phar:NCTC13077_01309, mhom:MLBD4_01840

Subsystem: Cysteine and methionine metabolism